Nostoc_sp__PCC_7120_net_KBase_model (jackmeersman/ComputationalBiologyResearch): Purine metabolism
Organism: Nostoc sp. PCC 7120 = FACHB-418
44 reactions and 64 genes.
The model file names no subsystems; reactions are grouped by the subsystem or pathway that their identifiers have in BiGG, VMH, KEGG or MetaCyc, so a group may be only a fragment of its pathway.

reaction | equation | compartment | EC | gene rule | PMID
rxn00062_c0: ATP phosphohydrolase (protein-secreting) | H2O + ATP => ADP + Phosphate + H+ | cytosol_0 | 3.6.1.15, 3.6.1.3, 3.6.1.5 | kb|g.74.peg.1575 | -
rxn00242_c0: guanosine 3 5 bisdiphosphate 3 diphosphohydrolase | H2O + Guanosine 3',5'-bis(diphosphate) => PPi + GDP | cytosol_0 | 3.1.7.2 | kb|g.74.peg.1006 | -
rxn00327_c0: S ureidoglycolate amidohydrolase decarboxylating | H2O + 2 H+ + Ureidoglycolate => CO2 + 2 NH3 + Glyoxalate | cytosol_0 | 3.5.1.116, 3.5.3.19 | kb|g.74.peg.2651 | -
rxn00097_c0: ATP:AMP phosphotransferase | ATP + AMP + H+ <=> 2 ADP | cytosol_0 | 2.7.4.3 | kb|g.74.peg.4578 or kb|g.74.peg.3604 | -
rxn02938_c0: 1-(5-Phospho-D-ribosyl)-5-amino-4-imidazolecarboxylate carboxy-lyase | H+ + 5'-Phosphoribosyl-4-carboxy-5-aminoimidazole => CO2 + AIR | cytosol_0 | 4.1.1.21 | ((kb|g.74.peg.2464)) or ((kb|g.74.peg.2464)) | -
rxn02937_c0: 2 Formamido N1 5 phosphoribosylacetamidine cyclo ligase ADP forming | ATP + 5'-Phosphoribosylformylglycinamidine <=> ADP + Phosphate + H+ + AIR | cytosol_0 | 6.3.3.1 | ((kb|g.74.peg.3697)) or ((kb|g.74.peg.3697)) | -
rxn00927_c0: Adenosine ribohydrolase | H2O + Adenosine <=> D-Ribose + Adenine | cytosol_0 | 3.2.2.1, 3.2.2.7, 3.2.2.8 | ((kb|g.74.peg.6484 or kb|g.74.peg.3972 or kb|g.74.peg.3152)) or ((kb|g.74.peg.36)) | -
rxn01545_c0: Xanthosine ribohydrolase | H2O + Xanthosine <=> D-Ribose + XAN | cytosol_0 | 3.2.2.1, 3.2.2.8 | kb|g.74.peg.3972 or kb|g.74.peg.3152 or kb|g.74.peg.6484 | -
rxn01299_c0: Inosine ribohydrolase | H2O + Inosine <=> D-Ribose + HYXN | cytosol_0 | 3.2.2.1, 3.2.2.2, 3.2.2.8 | kb|g.74.peg.3972 or kb|g.74.peg.3152 or kb|g.74.peg.6484 | -
rxn01226_c0: Guanosine ribohydrolase | H2O + Guanosine <=> D-Ribose + Guanine | cytosol_0 | 3.2.2.1, 3.2.2.8 | kb|g.74.peg.3152 or kb|g.74.peg.3972 or kb|g.74.peg.6484 | -
rxn01225_c0: Guanine aminohydrolase | H2O + H+ + Guanine => NH3 + XAN | cytosol_0 | 3.5.4.3 | ((kb|g.74.peg.4623)) or ((kb|g.74.peg.4443)) | -
rxn00139_c0: AMP diphosphate phospho D ribosyltransferase | PRPP + Adenine => PPi + AMP + H+ | cytosol_0 | 2.4.2.7, 2.4.2.8 | kb|g.74.peg.4899 | -
rxn00920_c0: Guanosine 3',5'-cyclic phosphate 5'-nucleotidohydrolase | H2O + cGMP <=> H+ + GMP | cytosol_0 | 3.1.4.17, 3.1.4.35 | kb|g.74.peg.5190 | -
rxn00239_c0: ATP GMP phosphotransferase | ATP + H+ + GMP <=> ADP + GDP | cytosol_0 | 2.7.4.8 | ((kb|g.74.peg.3076)) or ((kb|g.74.peg.3076)) | -
rxn00790_c0: 5 phosphoribosylamine diphosphate phospho alpha D ribosyltransferase glutamate amidating | H2O + L-Glutamine + PRPP => PPi + L-Glutamate + H+ + 5-Phosphoribosylamine | cytosol_0 | 2.4.2.14 | ((kb|g.74.peg.3450)) or ((kb|g.74.peg.6113 or kb|g.74.peg.940 or kb|g.74.peg.6578)) | -
rxn02895_c0: 5-Phospho-D-ribosylamine:glycine ligase (ADP-forming) | ATP + Glycine + 5-Phosphoribosylamine => ADP + Phosphate + H+ + GAR | cytosol_0 | 6.3.4.13 | kb|g.74.peg.3900 | -
rxn03004_c0: 10 Formyltetrahydrofolate 5 phosphoribosylglycinamide formyltransferase | 10-Formyltetrahydrofolate + GAR <=> H+ + Tetrahydrofolate + N-Formyl-GAR | cytosol_0 | 2.1.2.2 | ((kb|g.74.peg.783)) or ((kb|g.74.peg.783)) | -
rxn03137_c0: 10 Formyltetrahydrofolate 5 phosphoribosyl 5 amino 4 imidazolecarboxamide formyltransferase | 10-Formyltetrahydrofolate + AICAR <=> Tetrahydrofolate + FAICAR | cytosol_0 | 2.1.2.3 | (kb|g.74.peg.3512) and (kb|g.74.peg.3512) | -
rxn00832_c0: IMP 1,2-hydrolase (decyclizing) | H2O + IMP <=> FAICAR | cytosol_0 | 2.1.2.3, 3.5.4.10 | (kb|g.74.peg.3512) and (kb|g.74.peg.3512) | -
rxn03084_c0: 5 Phosphoribosylformylglycinamide L glutamine amido ligase ADP forming | H2O + ATP + L-Glutamine + N-Formyl-GAR => ADP + Phosphate + L-Glutamate + H+ + 5'-Phosphoribosylformylglycinamidine | cytosol_0 | 6.3.5.3 | (kb|g.74.peg.2029) and (kb|g.74.peg.3122) and (kb|g.74.peg.2873) | -
rxn00237_c0: ATP GDP phosphotransferase | ATP + GDP <=> ADP + GTP | cytosol_0 | 2.7.4.6 | kb|g.74.peg.3001 | -
rxn00838_c0: IMP:L-aspartate ligase (GDP-forming) | GTP + L-Aspartate + IMP => Phosphate + GDP + 2 H+ + Adenylosuccinate | cytosol_0 | 6.3.4.4 | kb|g.74.peg.5160 | -
rxn00800_c0: N6 1 2 dicarboxyethylAMP AMP lyase fumarate forming | Adenylosuccinate <=> AMP + Fumarate | cytosol_0 | 4.3.2.2 | ((kb|g.74.peg.3558)) or ((kb|g.74.peg.3558)) | -
rxn03136_c0: 1 5 Phosphoribosyl 5 amino 4 N succinocarboxamide imidazole AMP lyase | SAICAR <=> H+ + Fumarate + AICAR | cytosol_0 | 4.3.2.2 | ((kb|g.74.peg.3558)) or ((kb|g.74.peg.3558)) | -
rxn01509_c0: ATP:(d)GMP phosphotransferase | ATP + H+ + dGMP <=> ADP + dGDP | cytosol_0 | 2.7.4.12, 2.7.4.8 | ((kb|g.74.peg.3076)) or ((kb|g.74.peg.3076)) | -
rxn01353_c0: ATP dGDP phosphotransferase | ATP + dGDP <=> ADP + dGTP | cytosol_0 | 2.7.4.6 | kb|g.74.peg.3001 | -
rxn03147_c0: 1 5 Phosphoribosyl 5 amino 4 carboxyimidazole L aspartate ligase ADP forming | ATP + L-Aspartate + 5'-Phosphoribosyl-4-carboxy-5-aminoimidazole => ADP + Phosphate + H+ + SAICAR | cytosol_0 | 6.3.2.6 | ((kb|g.74.peg.2505)) or ((kb|g.74.peg.3697)) | -
rxn00515_c0: ATP IDP phosphotransferase | ATP + IDP <=> ADP + ITP | cytosol_0 | 2.7.4.6 | kb|g.74.peg.3001 | -
rxn00775_c0: ADPribose ribophosphohydrolase | H2O + ADPribose => AMP + 2 H+ + ribose-5-phosphate | cytosol_0 | 3.6.1.-, 3.6.1.13, 3.6.1.21 | kb|g.74.peg.3289 or kb|g.74.peg.3142 or kb|g.74.peg.2868 or kb|g.74.peg.4309 | -
rxn00303_c0: ATP GTP 3 diphosphotransferase | ATP + GTP <=> AMP + 2 H+ + Guanosine 5'-triphosphate,3'-diphosphate | cytosol_0 | 2.7.6.5 | ((kb|g.74.peg.1006)) or ((kb|g.74.peg.4995)) | -
rxn00065_c0: ATP diphosphate lyase cyclizing 3 5 cyclic AMP forming | ATP => PPi + H+ + cAMP | cytosol_0 | 4.6.1.1 | ((kb|g.74.peg.5747 or kb|g.74.peg.1933 or kb|g.74.peg.5234 or kb|g.74.peg.6205 or kb|g.74.peg.4092 or kb|g.74.peg.6271 or kb|g.74.peg.1985 or kb|g.74.peg.3420 or kb|g.74.peg.729 or kb|g.74.peg.2934 or kb|g.74.peg.6252 or kb|g.74.peg.767 or kb|g.74.peg.542 or kb|g.74.peg.303 or kb|g.74.peg.696 or kb|g.74.peg.3833 or kb|g.74.peg.5195 or kb|g.74.peg.3200)) or ((kb|g.74.peg.729 or kb|g.74.peg.1985 or kb|g.74.peg.3420 or kb|g.74.peg.3200 or kb|g.74.peg.5195 or kb|g.74.peg.6252 or kb|g.74.peg.767 or kb|g.74.peg.2934 or kb|g.74.peg.696 or kb|g.74.peg.3833 or kb|g.74.peg.542 or kb|g.74.peg.303 or kb|g.74.peg.5234 or kb|g.74.peg.1933 or kb|g.74.peg.5747 or kb|g.74.peg.4092 or kb|g.74.peg.6205 or kb|g.74.peg.6271)) | -
rxn00140_c0: Adenosine 3',5'-phosphate 5'-nucleotidohydrolase | H2O + cAMP <=> AMP + H+ | cytosol_0 | 3.1.4.17, 3.1.4.53 | kb|g.74.peg.5190 | -
rxn00101_c0: Urea amidohydrolase | H2O + 2 H+ + Urea => CO2 + 2 NH3 | cytosol_0 | 3.5.1.5 | ((kb|g.74.peg.3467) and (kb|g.74.peg.3831) and (kb|g.74.peg.3645)) or ((kb|g.74.peg.492) and (kb|g.74.peg.3599) and (kb|g.74.peg.332) and (kb|g.74.peg.678)) | -
rxn01127_c0: ATP dAMP phosphotransferase | ATP + H+ + dAMP <=> ADP + dADP | cytosol_0 | 2.7.4.11, 2.7.4.3 | kb|g.74.peg.4578 or kb|g.74.peg.3604 | -
rxn00839_c0: ATP dADP phosphotransferase | ATP + dADP <=> ADP + dATP | cytosol_0 | 2.7.4.6 | kb|g.74.peg.3001 | -
rxn00134_c0: ATP:adenosine 5'-phosphotransferase | ATP + Adenosine <=> ADP + AMP + H+ | cytosol_0 | 2.7.1.20, 2.7.1.74 | kb|g.74.peg.1520 | -
rxn04453_c0: 5-Hydroxyisourate amidohydrolase | H2O + 5-Hydroxyisourate => H+ + 5-Hydroxy-2-oxo-4-ureido-2,5-dihydro-1H-imidazole-5-carboxylate | cytosol_0 | 3.5.2.17 | kb|g.74.peg.3963 or kb|g.74.peg.2450 | -
rxn04457_c0: rxn04457 | 5-Hydroxy-2-oxo-4-ureido-2,5-dihydro-1H-imidazole-5-carboxylate => CO2 + (R)-Allantoin | cytosol_0 | - | unknown gene | -
rxn01858_c0: Deoxyadenosine aminohydrolase | H2O + H+ + Deoxyadenosine => NH3 + Deoxyinosine | cytosol_0 | 3.5.4.4 | kb|g.74.peg.4443 | -
rxn01137_c0: Adenosine aminohydrolase | H2O + H+ + Adenosine => NH3 + Inosine | cytosol_0 | 3.5.4.4 | kb|g.74.peg.4443 | -
rxn01352_c0: dGTP triphosphohydrolase | Triphosphate + Deoxyguanosine => dGTP + H2O | cytosol_0 | 3.1.5.1 | unknown gene | -
rxn00834_c0: IMP:NAD+ oxidoreductase | H2O + NAD + IMP => H+ + NADH + XMP | cytosol_0 | 1.1.1.205 | unknown gene | -
rxn00917_c0: Xanthosine-5'-phosphate:L-glutamine amido-ligase (AMP-forming) | H2O + ATP + L-Glutamine + XMP => PPi + AMP + L-Glutamate + 3 H+ + GMP | cytosol_0 | 6.3.5.2 | kb|g.74.peg.2334 | -
rxn05232_c0: 2 Deoxyadenosine 5 triphosphate oxydized thioredoxin 2 oxidoreductase | trdrd + ATP => trdox + dATP + H2O | cytosol_0 | 1.17.4.2 | unknown gene | -